Pathway: Microbial metabolism in diverse environments - Hafnia paralvei (part 2 of 2)
KEGG pathway hpar01120
Organism: Hafnia paralvei (Prokaryotes > Bacteria > Enterobacteria > Hafnia)
Genes are placed on KEGG's reference pathway by orthology. The organism may not use every step.
Only part of this genome's gene assignments is listed here.

[Further reactions]
* Pyruvate <=> Acetyl-CoA. Pyruvate + CoA + NAD+ <=> Acetyl-CoA + CO2 + NADH + H+ (R00209, EC 1.2.1.104). Catalysed by pyruvate dehydrogenase E1 component: aceE (AL518_08605); dihydrolipoyl dehydrogenase: AL518_04085, lpdA (AL518_08615); pyruvate dehydrogenase E2 component (dihydrolipoyllysine-residue acetyltransferase): aceF (AL518_08610).
* Pyruvate <=> Acetyl-CoA. Acetyl-CoA + Formate <=> CoA + Pyruvate (R00212, EC 2.3.1.54). Catalysed by formate C-acetyltransferase: pflB (AL518_05450), pflB (AL518_17435).
* Pyruvate + Succinate semialdehyde <=> 2,4-Dihydroxyhept-2-enedioate. Succinate semialdehyde + Pyruvate <=> 2,4-Dihydroxyhept-2-enedioate (R01647, EC 4.1.2.52). Catalysed by 4-hydroxy-2-oxoheptanedioate aldolase: AL518_07490, hpaI (AL518_09710).
* Succinate semialdehyde <=> Succinate. Succinate semialdehyde + NAD+ + H2O <=> Succinate + NADH + H+ (R00713, EC 1.2.1.16). Catalysed by succinate-semialdehyde dehydrogenase / glutarate-semialdehyde dehydrogenase: AL518_07510, AL518_08040, AL518_09720, AL518_19460.
* Succinate semialdehyde <=> Succinate. Succinate semialdehyde + NADP+ + H2O <=> Succinate + NADPH + H+ (R00714, EC 1.2.1.16, 1.2.1.79). Catalysed by succinate-semialdehyde dehydrogenase / glutarate-semialdehyde dehydrogenase: AL518_07510, AL518_08040, AL518_09720, AL518_19460.
* (S)-3-Hydroxybutanoyl-CoA <=> Acetoacetyl-CoA. (S)-3-Hydroxybutanoyl-CoA + NADP+ <=> Acetoacetyl-CoA + NADPH + H+ (R01976, EC 1.1.1.157). Catalysed by 3-hydroxybutyryl-CoA dehydrogenase: AL518_19640.
* L-Glutamate <=> L-Glutamine. 2 L-Glutamate + NADP+ <=> L-Glutamine + 2-Oxoglutarate + NADPH + H+ (R00114, EC 1.4.1.13). Catalysed by glutamate synthase (NADPH) large chain: AL518_07765; glutamate synthase (NADPH) small chain: AL518_07760.
* 2-Oxoglutarate <=> Succinyl-CoA. 2-Oxoglutarate + CoA + NAD+ <=> Succinyl-CoA + CO2 + NADH + H+ (R08549, EC 1.2.1.105). Catalysed by 2-oxoglutarate dehydrogenase E1 component: AL518_18815; dihydrolipoyl dehydrogenase: AL518_04085, lpdA; 2-oxoglutarate dehydrogenase E2 component (dihydrolipoamide succinyltransferase): AL518_18810.
* L-Glutamate <=> 4-Aminobutanoate. L-Glutamate <=> 4-Aminobutanoate + CO2 (R00261, EC 4.1.1.15). Catalysed by glutamate decarboxylase: AL518_05685.
* 4-Aminobutanoate <=> Succinate semialdehyde. 4-Aminobutanoate + 2-Oxoglutarate <=> Succinate semialdehyde + L-Glutamate (R01648, EC 2.6.1.19). Catalysed by 4-aminobutyrate aminotransferase / (S)-3-amino-2-methylpropionate transaminase / 5-aminovalerate transaminase: AL518_08045, gabT.
* L-Glutamate <=> L-Glutamyl-tRNA(Glu). tRNA(Glu) + L-Glutamate + ATP <=> L-Glutamyl-tRNA(Glu) + Diphosphate + AMP (R05578, EC 6.1.1.17). Catalysed by glutamyl-tRNA synthetase: AL518_18270.
* L-Glutamyl-tRNA(Glu) <=> (S)-4-Amino-5-oxopentanoate. L-Glutamyl-tRNA(Glu) + NADPH + H+ <=> (S)-4-Amino-5-oxopentanoate + tRNA(Glu) + NADP+ (R04109, EC 1.2.1.70). Catalysed by glutamyl-tRNA reductase: AL518_16180.
* (S)-4-Amino-5-oxopentanoate <=> 5-Aminolevulinate. 5-Aminolevulinate <=> (S)-4-Amino-5-oxopentanoate (R02272, EC 5.4.3.8). Catalysed by glutamate-1-semialdehyde 2,1-aminomutase: hemL (AL518_00145).
* 5-Aminolevulinate <=> Porphobilinogen. 2 5-Aminolevulinate <=> Porphobilinogen + 2 H2O (R00036, EC 4.2.1.24). Catalysed by porphobilinogen synthase: AL518_03505.
* Porphobilinogen <=> Hydroxymethylbilane. 4 Porphobilinogen + H2O <=> Hydroxymethylbilane + 4 Ammonia (R00084, EC 2.5.1.61). Catalysed by hydroxymethylbilane synthase: AL518_03810.
* Hydroxymethylbilane <=> Uroporphyrinogen III. Hydroxymethylbilane <=> Uroporphyrinogen III + H2O (R03165, EC 4.2.1.75). Catalysed by uroporphyrinogen-III synthase: AL518_03815.
* Uroporphyrinogen III <=> Precorrin 2. 2 S-Adenosyl-L-methionine + Uroporphyrinogen III <=> 2 S-Adenosyl-L-homocysteine + Precorrin 2 (R03194, EC 2.1.1.107). Catalysed by uroporphyrin-III C-methyltransferase / precorrin-2 dehydrogenase / sirohydrochlorin ferrochelatase: cobA (AL518_06015); uroporphyrin-III C-methyltransferase: cobA (AL518_16420); uroporphyrin-III C-methyltransferase: AL518_03820.
* Precorrin 2 <=> Sirohydrochlorin. Precorrin 2 + NAD+ <=> Sirohydrochlorin + NADH + H+ (R03947, EC 1.3.1.76). Catalysed by uroporphyrin-III C-methyltransferase / precorrin-2 dehydrogenase / sirohydrochlorin ferrochelatase: cobA.
* Isocitrate <=> Glyoxylate. Isocitrate <=> Succinate + Glyoxylate (R00479, EC 4.1.3.1). Catalysed by isocitrate/methylisocitrate lyase: AL518_06495.
* 3-Phospho-D-glycerate <=> 3-Phosphonooxypyruvate. 3-Phospho-D-glycerate + NAD+ <=> 3-Phosphonooxypyruvate + NADH + H+ (R01513, EC 1.1.1.95). Catalysed by D-3-phosphoglycerate dehydrogenase / 2-oxoglutarate reductase: AL518_01225.
* Glycerone phosphate <=> Methylglyoxal. Glycerone phosphate <=> Methylglyoxal + Orthophosphate (R01016, EC 4.2.3.3). Catalysed by methylglyoxal synthase: AL518_17145.
* D-Ribose 5-phosphate <=> 5-Phospho-alpha-D-ribose 1-diphosphate. ATP + D-Ribose 5-phosphate <=> AMP + 5-Phospho-alpha-D-ribose 1-diphosphate (R01049, EC 2.7.6.1). Catalysed by ribose-phosphate pyrophosphokinase: AL518_16195.
* L-Serine <=> O-Acetyl-L-serine. L-Serine + Acetyl-CoA <=> O-Acetyl-L-serine + CoA (R00586, EC 2.3.1.30). Catalysed by serine O-acetyltransferase: AL518_04255.
* Hydrogen sulfide + O-Acetyl-L-serine <=> Acetate + L-Cysteine. O-Acetyl-L-serine + Hydrogen sulfide <=> L-Cysteine + Acetate (R00897, EC 2.5.1.47). Catalysed by cysteine synthase: AL518_10120, cysK (AL518_18365).
* L-Serine <=> 5,10-Methylenetetrahydromethanopterin. L-Serine + 5,6,7,8-Tetrahydromethanopterin <=> 5,10-Methylenetetrahydromethanopterin + Glycine + H2O (R09099, EC 2.1.2.1). Catalysed by glycine hydroxymethyltransferase: AL518_00320.
* 2-Phospho-D-glycerate <=> 3-Phospho-D-glycerate (R01518, EC 5.4.2.11, 5.4.2.12). Catalysed by 2,3-bisphosphoglycerate-dependent phosphoglycerate mutase: AL518_18685; 2,3-bisphosphoglycerate-independent phosphoglycerate mutase: AL518_04280; 2,3-bisphosphoglycerate-dependent phosphoglycerate mutase: AL518_07890.
* alpha-D-Glucose 6-phosphate <=> beta-D-Fructose 6-phosphate (R02740, EC 5.3.1.9). Catalysed by glucose-6-phosphate isomerase: AL518_03075.
* 4-Hydroxybenzoate <=> Phenol. 4-Hydroxybenzoate <=> Phenol + CO2 (R01238, EC 4.1.1.61). Catalysed by flavin prenyltransferase: AL518_11350, AL518_11660.
* Formate <=> CO2. Formate + NAD+ <=> H+ + CO2 + NADH (R00519, EC 1.17.1.9). Catalysed by formate dehydrogenase major subunit: fdnG (AL518_05015); formate dehydrogenase iron-sulfur subunit: fdxH (AL518_05010); formate dehydrogenase subunit gamma: AL518_05005.
* S-(Hydroxymethyl)glutathione <=> S-Formylglutathione. S-(Hydroxymethyl)glutathione + NAD+ <=> S-Formylglutathione + NADH + H+ (R06983, EC 1.1.1.284). Catalysed by S-(hydroxymethyl)glutathione dehydrogenase / alcohol dehydrogenase: AL518_18140.
* S-Formylglutathione <=> Formate. S-Formylglutathione + H2O <=> Formate + Glutathione (R00527, EC 3.1.2.12). Catalysed by S-formylglutathione hydrolase: fghA (AL518_18145).
* D-Gluconic acid <=> 6-Phospho-D-gluconate. ATP + D-Gluconic acid <=> ADP + 6-Phospho-D-gluconate (R01737, EC 2.7.1.12). Catalysed by gluconokinase: AL518_03680, AL518_13225, gntK (AL518_14790).
* D-Gluconic acid <=> 2-Keto-D-gluconic acid. D-Gluconic acid + NADP+ <=> 2-Keto-D-gluconic acid + NADPH + H+ (R01739, EC 1.1.1.215). Catalysed by glyoxylate/hydroxypyruvate/2-ketogluconate reductase: AL518_04980, AL518_05355.
* D-Gluconic acid <=> 2-Keto-D-gluconic acid. D-Gluconic acid + FAD <=> 2-Keto-D-gluconic acid + FADH2 (R01741, EC 1.1.99.3). Catalysed by gluconate 2-dehydrogenase alpha chain: AL518_15720, AL518_16660, AL518_17750; gluconate 2-dehydrogenase gamma chain: AL518_15715, AL518_16665, AL518_17755.
* 2-Dehydro-3-deoxy-D-gluconate <=> (4S)-4,6-Dihydroxy-2,5-dioxohexanoate. 2-Dehydro-3-deoxy-D-gluconate + NAD+ <=> (4S)-4,6-Dihydroxy-2,5-dioxohexanoate + NADH + H+ (R01542, EC 1.1.1.127). Catalysed by 2-dehydro-3-deoxy-D-gluconate 5-dehydrogenase: kduD (AL518_15440).
* L-Aspartate 4-semialdehyde <=> (2S,4S)-4-Hydroxy-2,3,4,5-tetrahydrodipicolinate. L-Aspartate 4-semialdehyde + Pyruvate <=> (2S,4S)-4-Hydroxy-2,3,4,5-tetrahydrodipicolinate + H2O (R10147, EC 4.3.3.7). Catalysed by 4-hydroxy-tetrahydrodipicolinate synthase: AL518_10810.
* 2-Oxohept-3-enedioate <=> 2,4-Dihydroxyhept-2-enedioate. 2-Oxohept-3-enedioate + H2O <=> 2,4-Dihydroxyhept-2-enedioate (R04132, EC 4.2.1.-). Catalysed by 2-oxo-hept-3-ene-1,7-dioate hydratase: hpaH (AL518_09715).
* 3-Hydroxypimeloyl-CoA <=> 3-Oxopimeloyl-CoA. 3-Hydroxypimeloyl-CoA + NAD+ <=> 3-Oxopimeloyl-CoA + NADH + H+ (R05305, EC 1.1.1.35). Catalysed by 3-hydroxyacyl-CoA dehydrogenase / enoyl-CoA hydratase / 3-hydroxybutyryl-CoA epimerase: fadJ; 3-hydroxyacyl-CoA dehydrogenase / enoyl-CoA hydratase / 3-hydroxybutyryl-CoA epimerase / enoyl-CoA isomerase: AL518_03475.
* 3-Oxopimeloyl-CoA <=> Glutaryl-CoA. 3-Oxopimeloyl-CoA + CoA <=> Glutaryl-CoA + Acetyl-CoA (R05586, EC 2.3.1.16). Catalysed by acetyl-CoA acyltransferase: AL518_03480, fadI.
* Xanthine <=> Urate. Xanthine + NAD+ + H2O <=> Urate + NADH + H+ (R02103, EC 1.17.1.4). Catalysed by xanthine dehydrogenase molybdenum-binding subunit: AL518_08160; xanthine dehydrogenase FAD-binding subunit: AL518_08155.
* 5-Hydroxyisourate <=> 5-Hydroxy-2-oxo-4-ureido-2,5-dihydro-1H-imidazole-5-carboxylate. 5-Hydroxyisourate + H2O <=> 5-Hydroxy-2-oxo-4-ureido-2,5-dihydro-1H-imidazole-5-carboxylate (R06601, EC 3.5.2.17). Catalysed by 5-hydroxyisourate hydrolase: uraH (AL518_19295).
* Ammonia <=> L-Glutamine. ATP + L-Glutamate + Ammonia <=> ADP + Orthophosphate + L-Glutamine (R00253, EC 6.3.1.2). Catalysed by glutamine synthetase: glnA (AL518_05340).
* Dimethyl sulfide <=> Dimethyl sulfoxide. Dimethyl sulfide + Menaquinone + H2O <=> Dimethyl sulfoxide + Menaquinol (R09501, EC 1.8.5.3). Catalysed by anaerobic dimethyl sulfoxide reductase subunit A: AL518_17475; anaerobic dimethyl sulfoxide reductase subunit B: dmsB (AL518_17470).
* Acrylic acid <=> Acrylamide. Acrylic acid + Ammonia <=> Acrylamide + H2O (R05551, EC 3.5.1.4). Catalysed by amidase: AL518_10260.
* 3'-Phosphoadenylyl sulfate <=> Adenylyl sulfate. 3'-Phosphoadenylyl sulfate + H2O <=> Adenylyl sulfate + Orthophosphate (R00508, EC 3.1.3.7). Catalysed by 3'(2'), 5'-bisphosphate nucleotidase: AL518_02155.
* O-Succinyl-L-homoserine + Hydrogen sulfide <=> L-Homocysteine + Succinate (R01288, EC 2.5.1.48). Catalysed by cystathionine gamma-synthase: AL518_05265.
* Thiosulfate <=> Sulfite. Thiosulfate + Cyanide ion <=> Sulfite + Thiocyanate (R01931, EC 2.8.1.1). Catalysed by thiosulfate/3-mercaptopyruvate sulfurtransferase: AL518_13770; thiosulfate sulfurtransferase: AL518_05180.
* Carbamoyl phosphate <=> Ammonia + CO2. ATP + Ammonia + HCO3- <=> ADP + Carbamoyl phosphate + H2O (R00150, EC 2.7.2.2). Catalysed by carbamate kinase: arcC (AL518_06600), AL518_07010.
* D-Glucose 1-phosphate <=> UDP-glucose. UTP + D-Glucose 1-phosphate <=> Diphosphate + UDP-glucose (R00289, EC 2.7.7.9). Catalysed by UTP--glucose-1-phosphate uridylyltransferase: AL518_12455, galU (AL518_13560).
* UDP-glucose <=> UDP-glucuronate. UDP-glucose + H2O + 2 NAD+ <=> UDP-glucuronate + 2 NADH + 2 H+ (R00286, EC 1.1.1.22). Catalysed by UDPglucose 6-dehydrogenase: AL518_12465.
* O-Phospho-L-serine <=> L-Serine. O-Phospho-L-serine + H2O <=> L-Serine + Orthophosphate (R00582, EC 3.1.3.3). Catalysed by phosphoserine phosphatase: serB (AL518_07830).
* (R)-Lactate <=> Pyruvate. (R)-Lactate + NAD+ <=> Pyruvate + NADH + H+ (R00704, EC 1.1.1.28). Catalysed by D-lactate dehydrogenase (quinone): AL518_10410; D-lactate dehydrogenase: AL518_14965.
* Ethanol <=> Acetaldehyde. Ethanol + NADP+ <=> Acetaldehyde + NADPH + H+ (R00746, EC 1.1.1.2). Catalysed by alcohol dehydrogenase (NADP+): AL518_09335, AL518_09355, AL518_09530.
* Ethanol <=> Acetaldehyde. Ethanol + NAD+ <=> Acetaldehyde + NADH + H+ (R00754, EC 1.1.1.1). Catalysed by S-(hydroxymethyl)glutathione dehydrogenase / alcohol dehydrogenase: AL518_18140; acetaldehyde dehydrogenase / alcohol dehydrogenase: AL518_13575; alcohol dehydrogenase: AL518_09120.
* D-Fructose 1-phosphate <=> Glycerone phosphate. D-Fructose 1-phosphate <=> Glycerone phosphate + D-Glyceraldehyde (R02568, EC 4.1.2.13). Catalysed by fructose-bisphosphate aldolase, class II: AL518_01255, kbaY; fructose-bisphosphate aldolase, class I: AL518_13640.
* D-Glucose 1-phosphate <=> alpha-D-Glucose. D-Glucose 1-phosphate + H2O <=> alpha-D-Glucose + Orthophosphate (R00947, EC 3.1.3.10). Catalysed by glucose-1-phosphatase: AL518_06680; glucose-1-phosphatase: AL518_05325.
* alpha-D-Glucose <=> beta-D-Glucose (R01602, EC 5.1.3.3). Catalysed by aldose 1-epimerase: AL518_00330, AL518_02770, AL518_07485, galM (AL518_18650).
* beta-D-Glucose <=> beta-D-Glucose 6-phosphate. ATP + beta-D-Glucose <=> ADP + beta-D-Glucose 6-phosphate (R01600, EC 2.7.1.2). Catalysed by glucokinase: AL518_18205.
* alpha-D-Glucose <=> alpha-D-Glucose 6-phosphate. ATP + alpha-D-Glucose <=> ADP + alpha-D-Glucose 6-phosphate (R01786, EC 2.7.1.2). Catalysed by glucokinase: AL518_18205.
* D-Glucose 1-phosphate <=> alpha-D-Glucose 6-phosphate (R00959, EC 5.4.2.2). Catalysed by phosphoglucomutase: AL518_18950.
* Butanal <=> Butanoyl-CoA. Butanal + CoA + NAD+ <=> Butanoyl-CoA + NADH + H+ (R01172, EC 1.2.1.10). Catalysed by acetaldehyde dehydrogenase / alcohol dehydrogenase: AL518_13575.
* Benzoyl phosphate <=> Benzoate. Benzoyl phosphate + H2O <=> Benzoate + Orthophosphate (R01421, EC 3.6.1.7). Catalysed by acylphosphatase: AL518_17120.
* D-Glucuronate <=> D-Fructuronate (R01482, EC 5.3.1.12). Catalysed by glucuronate isomerase: AL518_01475.
* Pyridoxamine <=> Pyridoxal. Pyridoxamine + H2O + Oxygen <=> Pyridoxal + Ammonia + Hydrogen peroxide (R01710, EC 1.4.3.5). Catalysed by pyridoxamine 5'-phosphate oxidase: pdxH (AL518_14530).
* Pyridoxine <=> Pyridoxal. Pyridoxine + Oxygen <=> Pyridoxal + Hydrogen peroxide (R01711, EC 1.4.3.5). Catalysed by pyridoxamine 5'-phosphate oxidase: pdxH.
* L-Homoserine <=> O-Phospho-L-homoserine. ATP + L-Homoserine <=> ADP + O-Phospho-L-homoserine (R01771, EC 2.7.1.39). Catalysed by homoserine kinase: AL518_08000.
* O-Phospho-L-homoserine <=> L-Threonine. O-Phospho-L-homoserine + H2O <=> L-Threonine + Orthophosphate (R01466, EC 4.2.3.1). Catalysed by threonine synthase: AL518_08005.
* L-Threonine <=> Glycine. L-Threonine <=> Glycine + Acetaldehyde (R00751, EC 4.1.2.48). Catalysed by threonine aldolase: AL518_17585.
* L-Homoserine <=> L-Aspartate 4-semialdehyde. L-Homoserine + NAD+ <=> L-Aspartate 4-semialdehyde + NADH + H+ (R01773, EC 1.1.1.3). Catalysed by bifunctional aspartokinase / homoserine dehydrogenase 1: AL518_07995; bifunctional aspartokinase / homoserine dehydrogenase 2: metL.
* L-Homoserine <=> L-Aspartate 4-semialdehyde. L-Homoserine + NADP+ <=> L-Aspartate 4-semialdehyde + NADPH + H+ (R01775, EC 1.1.1.3). Catalysed by bifunctional aspartokinase / homoserine dehydrogenase 1: AL518_07995; bifunctional aspartokinase / homoserine dehydrogenase 2: metL.
* L-Homoserine <=> O-Succinyl-L-homoserine. Succinyl-CoA + L-Homoserine <=> CoA + O-Succinyl-L-homoserine (R01777, EC 2.3.1.46). Catalysed by homoserine O-succinyltransferase/O-acetyltransferase: AL518_06485.
* L-Rhamnose <=> L-Rhamnulose (R02437, EC 5.3.1.14). Catalysed by L-rhamnose isomerase: AL518_19255.
* L-Rhamnulose <=> L-Rhamnulose 1-phosphate. ATP + L-Rhamnulose <=> ADP + L-Rhamnulose 1-phosphate (R03014, EC 2.7.1.5). Catalysed by rhamnulokinase: AL518_19250.
* L-Rhamnulose 1-phosphate <=> (S)-Lactaldehyde + Glycerone phosphate. L-Rhamnulose 1-phosphate <=> Glycerone phosphate + (S)-Lactaldehyde (R02263, EC 4.1.2.19). Catalysed by rhamnulose-1-phosphate aldolase: rhaD (AL518_19260).
* D-Mannonate <=> D-Fructuronate. D-Mannonate + NAD+ <=> D-Fructuronate + NADH + H+ (R02454, EC 1.1.1.57). Catalysed by fructuronate reductase: AL518_10550, AL518_17920.
* (4R,7R)-4-Isopropenyl-7-methyl-2-oxo-oxepanone <=> (3R)-6-Hydroxy-3-isopropenyl-heptanoate. (4R,7R)-4-Isopropenyl-7-methyl-2-oxo-oxepanone + H2O <=> (3R)-6-Hydroxy-3-isopropenyl-heptanoate (R06390, EC 3.1.1.83). Catalysed by epsilon-lactone hydrolase: AL518_16800.
* Trimethylamine N-oxide <=> Trimethylamine. Trimethylamine + 2 Ferricytochrome c + H2O <=> Trimethylamine N-oxide + 2 Ferrocytochrome c + 2 H+ (R02560, EC 1.7.2.3). Catalysed by trimethylamine-N-oxide reductase (cytochrome c): AL518_17850.
* epsilon-Caprolactone <=> 6-Hydroxyhexanoic acid. epsilon-Caprolactone + H2O <=> 6-Hydroxyhexanoic acid (R03751, EC 3.1.1.83). Catalysed by epsilon-lactone hydrolase: AL518_16800.
* 4-Hydroxyphenylacetate <=> 3,4-Dihydroxyphenylacetate. 4-Hydroxyphenylacetate + Oxygen + NADH + H+ <=> 3,4-Dihydroxyphenylacetate + NAD+ + H2O (R02698, EC 1.14.14.9). Catalysed by 4-hydroxyphenylacetate 3-monooxygenase: hpaB (AL518_09695); flavin reductase (NADH): hpaC (AL518_09690).
* N-Succinyl-LL-2,6-diaminoheptanedioate <=> LL-2,6-Diaminoheptanedioate. N-Succinyl-LL-2,6-diaminoheptanedioate + H2O <=> Succinate + LL-2,6-Diaminoheptanedioate (R02734, EC 3.5.1.18). Catalysed by succinyl-diaminopimelate desuccinylase: AL518_10855.
* LL-2,6-Diaminoheptanedioate <=> meso-2,6-Diaminoheptanedioate (R02735, EC 5.1.1.7). Catalysed by diaminopimelate epimerase: AL518_03785.
* meso-2,6-Diaminoheptanedioate <=> L-Lysine. meso-2,6-Diaminoheptanedioate <=> L-Lysine + CO2 (R00451, EC 4.1.1.20). Catalysed by diaminopimelate decarboxylase: AL518_00960.
* L-Fucose <=> L-Fuculose (R03163, EC 5.3.1.25, 5.3.1.3). Catalysed by L-fucose/D-arabinose isomerase: fucI (AL518_02725).
* L-Fuculose <=> L-Fuculose 1-phosphate. ATP + L-Fuculose <=> ADP + L-Fuculose 1-phosphate (R03241, EC 2.7.1.51). Catalysed by L-fuculokinase: AL518_02730.
* L-Fuculose 1-phosphate <=> (S)-Lactaldehyde + Glycerone phosphate. L-Fuculose 1-phosphate <=> Glycerone phosphate + (S)-Lactaldehyde (R02262, EC 4.1.2.17). Catalysed by L-fuculose-phosphate aldolase: fucA (AL518_02715).
* D-Fructose <=> D-Fructose 1-phosphate. Protein N(pi)-phospho-L-histidine + D-Fructose <=> Protein histidine + D-Fructose 1-phosphate (R03232, EC 2.7.1.202). Catalysed by fructose PTS system EIIBC or EIIC component: AL518_12305.
* 7-Methyl-3-oxo-6-octenoyl-CoA <=> 5-Methylhex-4-enoyl-CoA + Acetyl-CoA. 7-Methyl-3-oxo-6-octenoyl-CoA + CoA <=> 5-Methylhex-4-enoyl-CoA + Acetyl-CoA (R08091, EC 2.3.1.16). Catalysed by acetyl-CoA acyltransferase: AL518_03480, fadI.
* (2E)-5-Methylhexa-2,4-dienoyl-CoA <=> 3-Hydroxy-5-methylhex-4-enoyl-CoA. (2E)-5-Methylhexa-2,4-dienoyl-CoA + H2O <=> 3-Hydroxy-5-methylhex-4-enoyl-CoA (R08093, EC 4.2.1.17). Catalysed by enoyl-CoA hydratase: AL518_19630; 3-hydroxyacyl-CoA dehydrogenase / enoyl-CoA hydratase / 3-hydroxybutyryl-CoA epimerase: fadJ; 3-hydroxyacyl-CoA dehydrogenase / enoyl-CoA hydratase / 3-hydroxybutyryl-CoA epimerase / enoyl-CoA isomerase: AL518_03475.
* 3-Hydroxy-5-methylhex-4-enoyl-CoA <=> 5-Methyl-3-oxo-4-hexenoyl-CoA. 3-Hydroxy-5-methylhex-4-enoyl-CoA + NAD+ <=> 5-Methyl-3-oxo-4-hexenoyl-CoA + NADH + H+ (R08094, EC 1.1.1.35). Catalysed by 3-hydroxyacyl-CoA dehydrogenase / enoyl-CoA hydratase / 3-hydroxybutyryl-CoA epimerase: fadJ; 3-hydroxyacyl-CoA dehydrogenase / enoyl-CoA hydratase / 3-hydroxybutyryl-CoA epimerase / enoyl-CoA isomerase: AL518_03475.
* 5-Methyl-3-oxo-4-hexenoyl-CoA <=> 3-Methylcrotonyl-CoA. 5-Methyl-3-oxo-4-hexenoyl-CoA + CoA <=> 3-Methylcrotonyl-CoA + Acetyl-CoA (R08095, EC 2.3.1.16). Catalysed by acetyl-CoA acyltransferase: AL518_03480, fadI.
* O-Phospho-L-serine <=> 3-Phosphonooxypyruvate. O-Phospho-L-serine + 2-Oxoglutarate <=> 3-Phosphonooxypyruvate + L-Glutamate (R04173, EC 2.6.1.52). Catalysed by phosphoserine aminotransferase: AL518_17410.
* 2,3,4,5-Tetrahydrodipicolinate <=> (2S,4S)-4-Hydroxy-2,3,4,5-tetrahydrodipicolinate. 2,3,4,5-Tetrahydrodipicolinate + NAD+ + H2O <=> (2S,4S)-4-Hydroxy-2,3,4,5-tetrahydrodipicolinate + NADH + H+ (R04198, EC 1.17.1.8). Catalysed by 4-hydroxy-tetrahydrodipicolinate reductase: AL518_08165.
* 2,3,4,5-Tetrahydrodipicolinate <=> (2S,4S)-4-Hydroxy-2,3,4,5-tetrahydrodipicolinate. 2,3,4,5-Tetrahydrodipicolinate + NADP+ + H2O <=> (2S,4S)-4-Hydroxy-2,3,4,5-tetrahydrodipicolinate + NADPH + H+ (R04199, EC 1.17.1.8). Catalysed by 4-hydroxy-tetrahydrodipicolinate reductase: AL518_08165.
* Protoanemonin <=> cis-Acetylacrylate. Protoanemonin + H2O <=> cis-Acetylacrylate (R05510, EC 3.1.1.45). Catalysed by carboxymethylenebutenolidase: AL518_03565.
* 2,3,4,5-Tetrahydrodipicolinate <=> N-Succinyl-2-L-amino-6-oxoheptanedioate. Succinyl-CoA + 2,3,4,5-Tetrahydrodipicolinate + H2O <=> CoA + N-Succinyl-2-L-amino-6-oxoheptanedioate (R04365, EC 2.3.1.117). Catalysed by 2,3,4,5-tetrahydropyridine-2,6-dicarboxylate N-succinyltransferase: dapD (AL518_08930).
* N-Succinyl-LL-2,6-diaminoheptanedioate <=> N-Succinyl-2-L-amino-6-oxoheptanedioate. N-Succinyl-LL-2,6-diaminoheptanedioate + 2-Oxoglutarate <=> N-Succinyl-2-L-amino-6-oxoheptanedioate + L-Glutamate (R04475, EC 2.6.1.17). Catalysed by acetylornithine/N-succinyldiaminopimelate aminotransferase: AL518_06090.
* cis-4-Carboxymethylenebut-2-en-4-olide <=> 2-Maleylacetate. cis-4-Carboxymethylenebut-2-en-4-olide + H2O <=> 2-Maleylacetate (R03893, EC 3.1.1.45). Catalysed by carboxymethylenebutenolidase: AL518_03565.
* trans-3-Chloro-2-propene-1-ol <=> trans-3-Chloroallyl aldehyde. trans-3-Chloro-2-propene-1-ol + NAD+ <=> trans-3-Chloroallyl aldehyde + NADH + H+ (R05233, EC 1.1.1.1). Catalysed by S-(hydroxymethyl)glutathione dehydrogenase / alcohol dehydrogenase: AL518_18140; acetaldehyde dehydrogenase / alcohol dehydrogenase: AL518_13575; alcohol dehydrogenase: AL518_09120.
* cis-3-Chloro-2-propene-1-ol <=> cis-3-Chloroallyl aldehyde. cis-3-Chloro-2-propene-1-ol + NAD+ <=> cis-3-Chloroallyl aldehyde + NADH + H+ (R05234, EC 1.1.1.1). Catalysed by S-(hydroxymethyl)glutathione dehydrogenase / alcohol dehydrogenase: AL518_18140; acetaldehyde dehydrogenase / alcohol dehydrogenase: AL518_13575; alcohol dehydrogenase: AL518_09120.
* Phenylacetaldehyde <=> Phenylacetic acid. Phenylacetaldehyde + NAD+ + H2O <=> Phenylacetic acid + NADH + H+ (R02536, EC 1.2.1.39). Catalysed by phenylacetaldehyde dehydrogenase: AL518_07335.
* Benzoylacetyl-CoA <=> Benzoyl-CoA. Benzoylacetyl-CoA + CoA <=> Benzoyl-CoA + Acetyl-CoA (R05506, EC 2.3.1.16). Catalysed by acetyl-CoA acyltransferase: AL518_03480, fadI.
* cis-2-Chloro-4-carboxymethylenebut-2-en-1,4-olide <=> 2-Chloromaleylacetate. cis-2-Chloro-4-carboxymethylenebut-2-en-1,4-olide + H2O <=> 2-Chloromaleylacetate (R05511, EC 3.1.1.45). Catalysed by carboxymethylenebutenolidase: AL518_03565.
* trans-4-Carboxymethylenebut-2-en-4-olide <=> 2-Maleylacetate. trans-4-Carboxymethylenebut-2-en-4-olide + H2O <=> 2-Maleylacetate (R06838, EC 3.1.1.45). Catalysed by carboxymethylenebutenolidase: AL518_03565.
* D-Mannonate <=> 2-Dehydro-3-deoxy-D-gluconate. D-Mannonate <=> 2-Dehydro-3-deoxy-D-gluconate + H2O (R05606, EC 4.2.1.8). Catalysed by mannonate dehydratase: uxuA (AL518_17915); mannonate dehydratase: AL518_10570.
* (4S,7R)-4-Isopropenyl-7-methyl-2-oxo-oxepanone <=> (3S)-6-Hydroxy-3-isopropenyl-heptanoate. (4S,7R)-4-Isopropenyl-7-methyl-2-oxo-oxepanone + H2O <=> (3S)-6-Hydroxy-3-isopropenyl-heptanoate (R06392, EC 3.1.1.83). Catalysed by epsilon-lactone hydrolase: AL518_16800.
* 2,5-Dichloro-carboxymethylenebut-2-en-4-olide <=> 2,5-Dichloro-4-oxohex-2-enedioate. 2,5-Dichloro-carboxymethylenebut-2-en-4-olide + H2O <=> 2,5-Dichloro-4-oxohex-2-enedioate (R06835, EC 3.1.1.45). Catalysed by carboxymethylenebutenolidase: AL518_03565.
* 1-Hydroxymethylnaphthalene <=> 1-Naphthaldehyde. 1-Hydroxymethylnaphthalene + NAD+ <=> 1-Naphthaldehyde + NADH + H+ (R06917, EC 1.1.1.1). Catalysed by S-(hydroxymethyl)glutathione dehydrogenase / alcohol dehydrogenase: AL518_18140; acetaldehyde dehydrogenase / alcohol dehydrogenase: AL518_13575; alcohol dehydrogenase: AL518_09120.
* (2-Naphthyl)methanol <=> 2-Naphthaldehyde. (2-Naphthyl)methanol + NAD+ <=> 2-Naphthaldehyde + NADH + H+ (R06927, EC 1.1.1.1). Catalysed by S-(hydroxymethyl)glutathione dehydrogenase / alcohol dehydrogenase: AL518_18140; acetaldehyde dehydrogenase / alcohol dehydrogenase: AL518_13575; alcohol dehydrogenase: AL518_09120.
* 2-Phenylacetamide <=> Phenylacetic acid. 2-Phenylacetamide + H2O <=> Phenylacetic acid + Ammonia (R02540, EC 3.5.1.4). Catalysed by amidase: AL518_10260.
* 3-Hydroxy-5-oxohexanoate <=> 3-Hydroxy-5-oxohexanoyl-CoA. 3-Hydroxy-5-oxohexanoate + Acetyl-CoA <=> 3-Hydroxy-5-oxohexanoyl-CoA + Acetate (R07832, EC 2.8.3.8). Catalysed by acetate CoA/acetoacetate CoA-transferase alpha subunit: AL518_07070; acetate CoA/acetoacetate CoA-transferase beta subunit: AL518_07075.
* Benzamide <=> Benzoate. Benzamide + H2O <=> Benzoate + Ammonia (R05590, EC 3.5.1.4). Catalysed by amidase: AL518_10260.
* Trinitrotoluene <=> 4-Hydroxylamino-2,6-dinitrotoluene. Trinitrotoluene + 2 NADPH + 2 H+ <=> 4-Hydroxylamino-2,6-dinitrotoluene + 2 NADP+ + H2O (R08014, EC 1.-.-.-). Catalysed by N-ethylmaleimide reductase: AL518_14475.
* 2,4-Diamino-6-nitrotoluene <=> 2,4-Diamino-6-hydroxylaminotoluene (R08034, EC 1.12.99.6). Catalysed by hydrogenase large subunit: AL518_11640; hydrogenase small subunit: AL518_11625.
* Trinitrotoluene <=> 4-Hydroxylamino-2,6-dinitrotoluene. Trinitrotoluene + 2 NADH + 2 H+ <=> 4-Hydroxylamino-2,6-dinitrotoluene + 2 NAD+ + H2O (R08017, EC 1.-.-.-). Catalysed by N-ethylmaleimide reductase: AL518_14475.
* Trinitrotoluene <=> 2-Hydroxylamino-4,6-dinitrotoluene. Trinitrotoluene + 2 NADH + 2 H+ <=> 2-Hydroxylamino-4,6-dinitrotoluene + 2 NAD+ + H2O (R08042, EC 1.-.-.-). Catalysed by N-ethylmaleimide reductase: AL518_14475.
* 5-Fluoromuconolactone <=> 2-Maleylacetate. 5-Fluoromuconolactone + H2O <=> 2-Maleylacetate + Hydrofluoric acid (R08120, EC 3.1.1.45). Catalysed by carboxymethylenebutenolidase: AL518_03565.
* 4-Fluoromuconolactone <=> 2-Maleylacetate. 4-Fluoromuconolactone + H2O <=> 2-Maleylacetate + Hydrofluoric acid (R08121, EC 3.1.1.45). Catalysed by carboxymethylenebutenolidase: AL518_03565.
* 2,3,5-Trichlorodienelactone <=> 2,3,5-Trichloromaleylacetate. 2,3,5-Trichlorodienelactone + H2O <=> 2,3,5-Trichloromaleylacetate (R09136, EC 3.1.1.45). Catalysed by carboxymethylenebutenolidase: AL518_03565.
* 3-Chloro-2-methyldienelactone <=> 3-Chloro-2-methylmaleylacetate. 3-Chloro-2-methyldienelactone + H2O <=> 3-Chloro-2-methylmaleylacetate (R09220, EC 3.1.1.45). Catalysed by carboxymethylenebutenolidase: AL518_03565.
* 2-Chloro-5-methyl-cis-dienelactone <=> 2-Chloro-5-methylmaleylacetate. 2-Chloro-5-methyl-cis-dienelactone + H2O <=> 2-Chloro-5-methylmaleylacetate (R09222, EC 3.1.1.45). Catalysed by carboxymethylenebutenolidase: AL518_03565.
* Gallate <=> 1,2,3-Trihydroxybenzene. Gallate <=> 1,2,3-Trihydroxybenzene + CO2 (R03247, EC 4.1.1.59). Catalysed by gallate decarboxylase subunit C: AL518_11665.
* Ethanol <=> Acetaldehyde. Ethanol + Ubiquinone <=> Acetaldehyde + Ubiquinol (R09479, EC 1.1.5.5). Catalysed by alcohol dehydrogenase (quinone), cytochrome c subunit: AL518_17745.
* 2-Amino-2-deoxy-D-gluconate <=> D-Glucosaminate-6-phosphate. 2-Amino-2-deoxy-D-gluconate + Protein N(pi)-phospho-L-histidine <=> D-Glucosaminate-6-phosphate + Protein histidine (R10407, EC 2.7.1.203). Catalysed by D-glucosaminate PTS system EIIA component: AL518_17885; D-glucosaminate PTS system EIIB component: AL518_17880.
* D-Glucosaminate-6-phosphate <=> 2-Dehydro-3-deoxy-6-phospho-D-gluconate. D-Glucosaminate-6-phosphate <=> 2-Dehydro-3-deoxy-6-phospho-D-gluconate + Ammonia (R10408, EC 4.3.1.29). Catalysed by D-glucosaminate-6-phosphate ammonia-lyase: AL518_17865.
* 3,24-Dioxocholest-4-en-26-oyl-CoA <=> 3-Oxochol-4-en-24-oyl-CoA. 3,24-Dioxocholest-4-en-26-oyl-CoA + CoA <=> 3-Oxochol-4-en-24-oyl-CoA + Propanoyl-CoA (R13467, EC 2.3.1.16). Catalysed by acetyl-CoA acyltransferase: AL518_03480, fadI.
* 3,22-Dioxochol-4-en-24-oyl-CoA <=> 3-Oxopregnene-20-carboxyl-CoA. 3,22-Dioxochol-4-en-24-oyl-CoA + CoA <=> 3-Oxopregnene-20-carboxyl-CoA + Acetyl-CoA (R13471, EC 2.3.1.16). Catalysed by acetyl-CoA acyltransferase: AL518_03480, fadI.
* 3-[(3aS,4S,5R,7aS)-5-Hydroxy-7a-methyl-1-oxooctahydro-1H-inden-4-yl]-3-oxopropanoyl-CoA <=> (3aS,4S,5R,7aS)-5-Hydroxy-7a-methyl-1-oxooctahydro-1H-indene-4-carboxyl-CoA + Acetyl-CoA. 3-[(3aS,4S,5R,7aS)-5-Hydroxy-7a-methyl-1-oxooctahydro-1H-inden-4-yl]-3-oxopropanoyl-CoA + CoA <=> (3aS,4S,5R,7aS)-5-Hydroxy-7a-methyl-1-oxooctahydro-1H-indene-4-carboxyl-CoA + Acetyl-CoA (R13479, EC 2.3.1.16). Catalysed by acetyl-CoA acyltransferase: AL518_03480, fadI.
* 9-Carboxy-6-methyl-3,7-dioxononanoyl-CoA <=> 7-Carboxy-4-methyl-5-oxoheptanoyl-CoA. 9-Carboxy-6-methyl-3,7-dioxononanoyl-CoA + CoA <=> 7-Carboxy-4-methyl-5-oxoheptanoyl-CoA + Acetyl-CoA (R13483, EC 2.3.1.16). Catalysed by acetyl-CoA acyltransferase: AL518_03480, fadI.

[Other genes on the map]
* AL518_15435: 5-dehydro-4-deoxy-D-glucuronate isomerase [K01815; EC 5.3.1.17]
* AL518_02735: L-fucose mutarotase [K02431; EC 5.1.3.29]
* AL518_14805: RbsD/FucU transporter [K02431; EC 5.1.3.29]
* fdx (AL518_00260): ferredoxin, 2Fe-2S [K04755]

[Modules complete in this genome]
* Pentose phosphate pathway (Pentose phosphate cycle) (M00004)
* Pentose phosphate pathway, oxidative phase, glucose-6P => ribulose-5P (M00006)
* Pentose phosphate pathway, non-oxidative phase, fructose-6P => ribose-5P (M00007)
* Entner-Doudoroff pathway, glucose-6P => glyceraldehyde-3P + pyruvate (M00008)
* Assimilatory sulfate reduction, sulfate => H2S (M00176)
* Homoprotocatechuate degradation, homoprotocatechuate => 2-oxohept-3-enedioate (M00533)
* Ascorbate degradation, ascorbate => D-xylulose-5P (M00550)
* Dissimilatory nitrate reduction, nitrate => ammonia (M00530)
* Galacturonate degradation, bacteria, galacturonate => pyruvate + glyceraldehyde-3P (M00631)
* Phosphate acetyltransferase-acetate kinase pathway, acetyl-CoA => acetate (M00579)
* CAM (Crassulacean acid metabolism), dark (M00168)
* Lysine degradation, bacteria, L-lysine => succinate (M00956)

[Related pathways]
* Glycolysis / Gluconeogenesis; Citrate cycle (TCA cycle); Pentose phosphate pathway; Fructose and mannose metabolism; Ascorbate and aldarate metabolism; Purine metabolism; Glycine, serine and threonine metabolism; Lysine biosynthesis; Lysine degradation; Tyrosine metabolism; Phenylalanine metabolism; Chlorocyclohexane and chlorobenzene degradation; Benzoate degradation; Fluorobenzoate degradation; Phosphonate and phosphinate metabolism; Inositol phosphate metabolism; Pyruvate metabolism; Toluene degradation; Chloroalkane and chloroalkene degradation; Naphthalene degradation; Aminobenzoate degradation; Glyoxylate and dicarboxylate metabolism; Nitrotoluene degradation; Styrene degradation; Methane metabolism; Carbon fixation by Calvin cycle; Other carbon fixation pathways; Vitamin B6 metabolism; Nicotinate and nicotinamide metabolism; Limonene degradation; Pinene, camphor and geraniol degradation; Nitrogen metabolism; Sulfur metabolism; Caprolactam degradation
